Propanoate metabolism in an organism or community that the file does not name
Subsystem of 2014_12_1_keggIDs_in_common (marichards/methanococcus), a genome-scale metabolic model of an organism or community that the file does not name. It holds 4 reactions and 1 gene.
The model file names no subsystems; reactions are grouped by the subsystem or pathway that their identifiers have in BiGG, VMH, KEGG or MetaCyc, so a group may be only a fragment of its pathway.

1. Propinol adenylate:CoA ligase (AMP-forming) (rxn00675_c0), EC 6.2.1.1, 6.2.1.17
   CoA + Propionyladenylate → AMP + Propionyl-CoA  (cytosol)
   Genes: mmp0148

2. Propanoate:CoA ligase (ADP-forming) (rxn00669_c0), EC 6.2.1.13
   CoA + ATP + Propionate ⇌ Phosphate + ADP + Propionyl-CoA  (cytosol)
   Genes: mmp0148

3. Propanoate:CoA ligase (AMP-forming) (rxn00986_c0), EC 6.2.1.1, 6.2.1.17
   PPi + Propionyladenylate → H + ATP + Propionate  (cytosol)
   Genes: mmp0148

4. Malonyl-CoA:pyruvate carboxyltransferase (rxn00258_c0), EC 2.1.3.1
   Acetyl-CoA + Oxaloacetate → Pyruvate + Malonyl-CoA  (cytosol)